One subsystem of Shigella_1 (cgj-tang/MAMBO_MCMC_run), a genome-scale metabolic model of Shigella flexneri 2a str. 301: 4 reactions and 1 gene.
The model file names no subsystems; reactions are grouped by the subsystem or pathway that their identifiers have in BiGG, VMH, KEGG or MetaCyc, so a group may be only a fragment of its pathway.

reaction | equation | compartment | EC | gene rule | PMID
sinapoyl aldehyde:NAD oxidoreductase | H2O + NAD + Sinapaldehyde ⇌ NADH + 2 H+ + Sinapate | cytosol_0 | 1.2.1.68 | fig|198214.7.peg.1430 | -
sinapoyl aldehyde:NADP oxidoreductase | H2O + NADP + Sinapaldehyde ⇌ NADPH + 2 H+ + Sinapate | cytosol_0 | 1.2.1.68 | fig|198214.7.peg.1430 | -
Coniferyl aldehyde:NAD oxidoreductase | H2O + NAD + Ferulaldehyde ⇌ NADH + 2 H+ + Ferulate | cytosol_0 | 1.2.1.68 | fig|198214.7.peg.1430 | -
Coniferyl aldehyde:NADP oxidoreductase | H2O + NADP + Ferulaldehyde ⇌ NADPH + 2 H+ + Ferulate | cytosol_0 | 1.2.1.68 | fig|198214.7.peg.1430 | -

Subsystem: Phenylpropanoid biosynthesis